Cysteine metabolism in Komagataella phaffii GS115
Subsystem of P. pastoris model iMT1026 v3 (27410/group-assignment-2021-group-8-malonic-acid-in-k-phaffii), a genome-scale metabolic model of Komagataella phaffii GS115. It holds 9 reactions and 8 genes.

1. cysteine synthase, EC 2.5.1.47, 2.5.1.65
   O-Acetyl-L-serine + Hydrogen sulfide → H+ + Acetate + L-Cysteine  (mitochondria)
   Genes: PAS_chr2-1_0862

2. L-serine hydro-lyase (adding hydrogen sulfide, L-cysteine-forming), EC 4.2.1.22
   L-Serine + Hydrogen sulfide → H2O + L-Cysteine  (cytosol)
   Genes: PAS_chr2-2_0137

3. cysteine oxidase, EC 1.13.11.20
   Oxygen + L-Cysteine → H+ + 3-Sulfino-L-alanine  (cytosol)
   Genes: PAS_chr2-2_0322

4. 3-sulfino-alanine transaminase (irreversible), EC 2.6.1.1
   2-Oxoglutarate + 3-Sulfino-L-alanine → L-Glutamate + 3-Sulfinylpyruvate  (cytosol)
   Genes: PAS_chr1-1_0200 or PAS_chr4_0974

5. 3-sulfinopyruvate hydrolase (spotaneous reaction), EC 3.13.1
   H2O + 3-Sulfinylpyruvate → H+ + Pyruvate + Sulfite  (cytosol)

6. 5-(methylthio)-2,3-dioxopentyl-phosphate phosphohydrolase (isomerizing), EC 3.1.3.77
   H2O + 2,3-diketo-5-methylthio-1-phosphopentane → H+ + Phosphate + 1,2-Dihydroxy-5-(methylthio)pent-1-en-3-one  (cytosol)
   Genes: PAS_chr2-2_0446

7. 1,2-dihydroxy-5-(methylthio)pent-1-en-3-one:oxygen oxidoreductase, EC 1.13.11.54
   Oxygen + 1,2-Dihydroxy-5-(methylthio)pent-1-en-3-one → H+ + Formate + 2-keto-4-methylthiobutyrate  (cytosol)
   Genes: PAS_chr2-1_0422

8. 3-sulfolactate:NAD+ oxidoreductase, EC 1.1.1.272
   H+ + NADH + 3-Sulfopyruvate ⇌ NAD+ + 3-Sulfolactate  (cytosol)
   Genes: PAS_chr2-1_0360

9. serine O-acetyltransferase, EC 2.3.1.30
   L-Serine + Acetyl-CoA → CoA + O-Acetyl-L-serine  (cytosol)